A KEGG organism pathway
Organism: Sphaerobacter thermophilus (Prokaryotes > Bacteria > Thermomicrobiota > Sphaerobacter) (part 2 of 2)
The steps and any description are KEGG's general ones. This genome's genes are matched to them by orthology.

Further reactions
* Fe-coproporphyrin III <=> Heme. Fe-coproporphyrin III + 2 S-Adenosyl-L-methionine <=> Heme + 2 CO2 + 2 5'-Deoxyadenosine + 2 L-Methionine (R12002, EC 1.3.98.6). Catalysed by AdoMet-dependent heme synthase: Sthe_3103.
* L-Arogenate <=> L-Phenylalanine. L-Arogenate <=> L-Phenylalanine + H2O + CO2 (R00691, EC 4.2.1.51). Catalysed by prephenate dehydratase: Sthe_1887.
* O-Acetyl-L-serine + Hydrogen sulfide <=> L-Cysteine. O-Acetyl-L-serine + Hydrogen sulfide <=> L-Cysteine + Acetate (R00897, EC 2.5.1.47). Catalysed by cysteine synthase: Sthe_0620.
* trans,trans-Farnesyl diphosphate <=> di-trans,poly-cis-Undecaprenyl diphosphate. trans,trans-Farnesyl diphosphate + 8 Isopentenyl diphosphate <=> di-trans,poly-cis-Undecaprenyl diphosphate + 8 Diphosphate (R06447, EC 2.5.1.31). Catalysed by undecaprenyl diphosphate synthase: Sthe_1738.
* Acyl-carrier protein + Malonyl-CoA <=> Malonyl-[acyl-carrier protein]. Malonyl-CoA + Acyl-carrier protein <=> CoA + Malonyl-[acyl-carrier protein] (R01626, EC 2.3.1.39). Catalysed by [acyl-carrier-protein] S-malonyltransferase: Sthe_0374, Sthe_2651.
* Acetyl-CoA <=> Malonyl-CoA. ATP + Acetyl-CoA + HCO3- <=> ADP + Orthophosphate + Malonyl-CoA (R00742, EC 6.4.1.2). Catalysed by acetyl-CoA carboxylase, biotin carboxylase subunit: Sthe_0376, Sthe_2814; acetyl-CoA carboxylase carboxyl transferase subunit alpha: Sthe_1840; acetyl-CoA carboxylase carboxyl transferase subunit beta: Sthe_1839; acetyl-CoA carboxylase biotin carboxyl carrier protein: Sthe_0790, Sthe_2810, Sthe_2820; acetyl-CoA/propionyl-CoA/long-chain acyl-CoA carboxylase, biotin carboxylase, biotin carboxyl carrier protein: Sthe_2003.
* Acetate <=> Acetyl-CoA. ATP + Acetate + CoA <=> AMP + Diphosphate + Acetyl-CoA (R00235, EC 6.2.1.1). Catalysed by acetyl-CoA synthetase: Sthe_1581, Sthe_2025, Sthe_2381, Sthe_3523.
* Propanoyl-CoA + Acetyl-CoA <=> 2-Methylacetoacetyl-CoA. Propanoyl-CoA + Acetyl-CoA <=> CoA + 2-Methylacetoacetyl-CoA (R00927, EC 2.3.1.16). Catalysed by acetyl-CoA acyltransferase: Sthe_2922.
* cis-beta-D-Glucosyl-2-hydroxycinnamate <=> cis-2-Hydroxycinnamate. cis-beta-D-Glucosyl-2-hydroxycinnamate + H2O <=> cis-2-Hydroxycinnamate + D-Glucose (R04998, EC 3.2.1.21). Catalysed by beta-glucosidase: Sthe_0493.
* Malonyl-CoA <=> Dodecanoyl-[acyl-carrier protein]. Malonyl-CoA + Acetyl-CoA <=> Dodecanoyl-[acyl-carrier protein] (R11671). Catalysed by 3-oxoacyl-[acyl-carrier protein] reductase: Sthe_0201, Sthe_0290, Sthe_0375, Sthe_0394, Sthe_2845, Sthe_3439; [acyl-carrier-protein] S-malonyltransferase: Sthe_0374, Sthe_2651.
* L-Aspartate <=> Oxaloacetate. L-Aspartate + 2-Oxoglutarate <=> Oxaloacetate + L-Glutamate (R00355, EC 2.6.1.1). Catalysed by aspartate aminotransferase: Sthe_0843, Sthe_2604; aspartate aminotransferase: Sthe_3070.
* Oxaloacetate <=> Phosphoenolpyruvate. ATP + Oxaloacetate <=> ADP + Phosphoenolpyruvate + CO2 (R00341, EC 4.1.1.49). Catalysed by phosphoenolpyruvate carboxykinase (ATP): Sthe_1319.
* Phosphoenolpyruvate + Glycerone <=> Pyruvate + Glycerone phosphate (R01012, EC 2.7.1.121). Catalysed by phosphoenolpyruvate---glycerone phosphotransferase subunit DhaK: Sthe_3123.
* Pyruvate <=> Phosphoenolpyruvate. ATP + Pyruvate + H2O <=> AMP + Phosphoenolpyruvate + Orthophosphate (R00199, EC 2.7.9.2). Catalysed by pyruvate, water dikinase: Sthe_2817, Sthe_2818, Sthe_2819.
* Pyruvate <=> Phosphoenolpyruvate. ATP + Pyruvate <=> ADP + Phosphoenolpyruvate (R00200, EC 2.7.1.40). Catalysed by pyruvate kinase: Sthe_1938.
* Pyruvate <=> Acetyl-CoA. Pyruvate + CoA + NAD+ <=> Acetyl-CoA + CO2 + NADH + H+ (R00209, EC 1.2.1.104). Catalysed by pyruvate dehydrogenase E1 component subunit alpha: Sthe_1935; pyruvate dehydrogenase E1 component subunit beta: Sthe_1934; pyruvate dehydrogenase E1 component: Sthe_2121; dihydrolipoyl dehydrogenase: Sthe_3478; pyruvate dehydrogenase E2 component (dihydrolipoyllysine-residue acetyltransferase): Sthe_1933, Sthe_3226.
* Dopamine <=> 3,4-Dihydroxyphenylacetaldehyde. Dopamine + H2O + Oxygen <=> 3,4-Dihydroxyphenylacetaldehyde + Ammonia + Hydrogen peroxide (R04300, EC 1.4.3.21). Catalysed by primary-amine oxidase: Sthe_2982.
* L-Tyrosine <=> 3-(4-Hydroxyphenyl)pyruvate. L-Tyrosine + 2-Oxoglutarate <=> 3-(4-Hydroxyphenyl)pyruvate + L-Glutamate (R00734, EC 2.6.1.1, 2.6.1.9). Catalysed by aspartate aminotransferase: Sthe_0843, Sthe_2604; histidinol-phosphate aminotransferase: Sthe_0434; aspartate aminotransferase: Sthe_3070.
* Dimethylallyl diphosphate <=> tRNA containing 6-isopentenyladenosine. Dimethylallyl diphosphate + tRNA adenine <=> Diphosphate + tRNA containing 6-isopentenyladenosine (R01122, EC 2.5.1.75). Catalysed by tRNA dimethylallyltransferase: Sthe_3264.
* Dimethylallyl diphosphate <=> 1-Hydroxy-2-methyl-2-butenyl 4-diphosphate. Dimethylallyl diphosphate + 2 Oxidized ferredoxin + H2O <=> 1-Hydroxy-2-methyl-2-butenyl 4-diphosphate + 2 Reduced ferredoxin + 2 H+ (R08210, EC 1.17.7.4). Catalysed by 4-hydroxy-3-methylbut-2-en-1-yl diphosphate reductase: Sthe_0330.
* 2-Oxoglutarate <=> Succinyl-CoA. 2-Oxoglutarate + CoA + NAD+ <=> Succinyl-CoA + CO2 + NADH + H+ (R08549, EC 1.2.1.105). Catalysed by 2-oxoglutarate dehydrogenase E1 component: Sthe_2058; dihydrolipoyl dehydrogenase: Sthe_3478; 2-oxoglutarate dehydrogenase E2 component (dihydrolipoamide succinyltransferase): Sthe_2057.
* Uroporphyrinogen I <=> Coproporphyrinogen I. Uroporphyrinogen I <=> Coproporphyrinogen I + 4 CO2 (R04972, EC 4.1.1.37). Catalysed by uroporphyrinogen decarboxylase: Sthe_2324, Sthe_2461, Sthe_3328.
* Coproporphyrinogen III <=> Coproporphyrin III. Coproporphyrinogen III + 3 Oxygen <=> Coproporphyrin III + 3 Hydrogen peroxide (R04178, EC 1.3.3.15). Catalysed by protoporphyrinogen/coproporphyrinogen III oxidase: Sthe_2327.
* Protoporphyrin <=> Magnesium protoporphyrin. ATP + Protoporphyrin + Magnesium cation + H2O <=> ADP + Orthophosphate + Magnesium protoporphyrin + 2 H+ (R03877, EC 6.6.1.1). Catalysed by magnesium chelatase subunit I: Sthe_3485.
* Heme <=> Heme O. Heme + H2O + trans,trans-Farnesyl diphosphate <=> Heme O + Diphosphate (R07411, EC 2.5.1.141). Catalysed by heme o synthase: Sthe_3168.
* Heme O <=> Heme A. Heme O + H2O + 2 Acceptor <=> Heme A + 2 Reduced acceptor (R07412, EC 1.17.99.9). Catalysed by heme a synthase: Sthe_3102, Sthe_3193.
* 3-Phospho-D-glycerate <=> 3-Phospho-D-glyceroyl phosphate. ATP + 3-Phospho-D-glycerate <=> ADP + 3-Phospho-D-glyceroyl phosphate (R01512, EC 2.7.2.3). Catalysed by phosphoglycerate kinase: Sthe_1252.
* 3-Phospho-D-glycerate <=> 3-Phosphonooxypyruvate. 3-Phospho-D-glycerate + NAD+ <=> 3-Phosphonooxypyruvate + NADH + H+ (R01513, EC 1.1.1.95). Catalysed by D-3-phosphoglycerate dehydrogenase / 2-oxoglutarate reductase: Sthe_1515.
* L-Serine <=> Pyruvate. L-Serine <=> Pyruvate + Ammonia (R00220, EC 4.3.1.19). Catalysed by threonine dehydratase: Sthe_0654, Sthe_3384.
* L-Serine <=> L-Cysteine. L-Serine + Hydrogen sulfide <=> L-Cysteine + H2O (R00891, EC 4.2.1.22). Catalysed by cystathionine beta-synthase: Sthe_2024.
* L-Serine <=> L-Cystathionine. L-Serine + L-Homocysteine <=> L-Cystathionine + H2O (R01290, EC 4.2.1.22). Catalysed by cystathionine beta-synthase: Sthe_2024.
* 2-(2'-Methylthio)ethylmalic acid <=> 3-(2'-Methylthio)ethylmalic acid (R08620, EC 4.2.1.170). Catalysed by 3-isopropylmalate/(R)-2-methylmalate dehydratase large subunit: Sthe_0011, Sthe_0764.
* 2-Oxo-5-methylthiopentanoic acid <=> Homomethionine. 2-Oxo-5-methylthiopentanoic acid + L-Amino acid <=> Homomethionine + 2-Oxo acid (R08622, EC 2.6.1.-). Catalysed by branched-chain amino acid aminotransferase: Sthe_0308, Sthe_0386.
* D-Glycerate <=> 2-Phospho-D-glycerate. D-Glycerate + ATP <=> 2-Phospho-D-glycerate + ADP (R08572, EC 2.7.1.165). Catalysed by glycerate 2-kinase: Sthe_0502.
* 2-Phospho-D-glycerate <=> Phosphoenolpyruvate. 2-Phospho-D-glycerate <=> Phosphoenolpyruvate + H2O (R00658, EC 4.2.1.11). Catalysed by enolase 1/2/3: Sthe_1667.
* 2-Phospho-D-glycerate <=> 3-Phospho-D-glycerate (R01518, EC 5.4.2.12). Catalysed by 2,3-bisphosphoglycerate-independent phosphoglycerate mutase: Sthe_1664.
* Ammonia <=> L-Glutamine. L-Glutamine + H2O <=> L-Glutamate + Ammonia (R00256, EC 3.5.1.2, 6.3.5.5). Catalysed by carbamoyl-phosphate synthase large subunit: Sthe_0936; carbamoyl-phosphate synthase small subunit: Sthe_0935; phosphoribosylformylglycinamidine synthase subunit PurQ / glutaminase: Sthe_1290.
* L-Proline <=> (S)-1-Pyrroline-5-carboxylate. L-Proline + NAD+ <=> (S)-1-Pyrroline-5-carboxylate + NADH + H+ (R01248, EC 1.5.1.2). Catalysed by pyrroline-5-carboxylate reductase: Sthe_3231.
* L-Proline <=> (S)-1-Pyrroline-5-carboxylate. L-Proline + NADP+ <=> (S)-1-Pyrroline-5-carboxylate + NADPH + H+ (R01251, EC 1.5.1.2). Catalysed by pyrroline-5-carboxylate reductase: Sthe_3231.
* L-Proline <=> (S)-1-Pyrroline-5-carboxylate. L-Proline + Quinone <=> (S)-1-Pyrroline-5-carboxylate + Hydroquinone (R01253, EC 1.5.5.2). Catalysed by proline dehydrogenase: Sthe_1890, Sthe_2631, Sthe_3502.
* ATP + Glycerol <=> ADP + sn-Glycerol 3-phosphate (R00847, EC 2.7.1.30). Catalysed by glycerol kinase: Sthe_3121.
* Phosphatidylserine <=> Phosphatidylethanolamine. Phosphatidylserine <=> Phosphatidylethanolamine + CO2 (R02055, EC 4.1.1.65). Catalysed by phosphatidylserine decarboxylase: Sthe_1148.
* Phosphatidate <=> CDP-diacylglycerol. CTP + Phosphatidate <=> Diphosphate + CDP-diacylglycerol (R01799, EC 2.7.7.41). Catalysed by phosphatidate cytidylyltransferase: Sthe_1739.
* Phosphatidate <=> 1-Acyl-sn-glycerol 3-phosphate. Phosphatidate + CoA <=> 1-Acyl-sn-glycerol 3-phosphate + Acyl-CoA (R02241, EC 2.3.1.51). Catalysed by 1-acyl-sn-glycerol-3-phosphate acyltransferase: Sthe_0438.
* ADP <=> ATP. ATP + NDP <=> ADP + Nucleoside triphosphate (R00331, EC 2.7.4.6). Catalysed by nucleoside-diphosphate kinase: Sthe_2335.
* N-Methylputrescine <=> 1-Methylpyrrolinium. N-Methylputrescine + Oxygen + H+ <=> 1-Methylpyrrolinium + Hydrogen peroxide + Ammonia (R04027, EC 1.4.3.21). Catalysed by primary-amine oxidase: Sthe_2982.
* sn-Glycerol 3-phosphate <=> Glycerone phosphate. sn-Glycerol 3-phosphate + FAD <=> Glycerone phosphate + FADH2 (R00848, EC 1.1.5.3). Catalysed by glycerol-3-phosphate dehydrogenase: Sthe_3109.
* sn-Glycerol 3-phosphate <=> 1-Acyl-sn-glycerol 3-phosphate. Acyl phosphate + sn-Glycerol 3-phosphate <=> 1-Acyl-sn-glycerol 3-phosphate + Orthophosphate (R12241, EC 2.3.1.275). Catalysed by acyl phosphate:glycerol-3-phosphate acyltransferase: Sthe_3108.
* D-Ribulose 5-phosphate <=> D-Xylulose 5-phosphate (R01529, EC 5.1.3.1). Catalysed by ribulose-phosphate 3-epimerase: Sthe_1685.
* 2-Polyprenyl-6-methoxy-1,4-benzoquinone <=> 2-Polyprenyl-3-methyl-6-methoxy-1,4-benzoquinone. 2-Polyprenyl-6-methoxy-1,4-benzoquinone + S-Adenosyl-L-methionine <=> 2-Polyprenyl-3-methyl-6-methoxy-1,4-benzoquinone + S-Adenosyl-L-homocysteine (R08774). Catalysed by demethylmenaquinone methyltransferase / 2-methoxy-6-polyprenyl-1,4-benzoquinol methylase: Sthe_2942.
* D-Fructose 6-phosphate <=> D-Fructose 1,6-bisphosphate. ATP + D-Fructose 6-phosphate <=> ADP + D-Fructose 1,6-bisphosphate (R00756, EC 2.7.1.11). Catalysed by ATP-dependent phosphofructokinase / diphosphate-dependent phosphofructokinase: Sthe_0688, Sthe_1343.
* D-Fructose 1,6-bisphosphate <=> Glycerone phosphate + D-Glyceraldehyde 3-phosphate (R01068, EC 4.1.2.13). Catalysed by fructose-bisphosphate aldolase, class II: Sthe_1951.
* D-Glyceraldehyde 3-phosphate <=> Glycerone phosphate (R01015, EC 5.3.1.1). Catalysed by triosephosphate isomerase (TIM): Sthe_1251.
* D-Glyceraldehyde 3-phosphate <=> 3-Phospho-D-glyceroyl phosphate. D-Glyceraldehyde 3-phosphate + Orthophosphate + NAD+ <=> 3-Phospho-D-glyceroyl phosphate + NADH + H+ (R01061, EC 1.2.1.12). Catalysed by glyceraldehyde 3-phosphate dehydrogenase (phosphorylating): Sthe_1253.
* D-Glyceraldehyde 3-phosphate + D-Fructose 6-phosphate <=> D-Erythrose 4-phosphate + D-Xylulose 5-phosphate. D-Fructose 6-phosphate + D-Glyceraldehyde 3-phosphate <=> D-Erythrose 4-phosphate + D-Xylulose 5-phosphate (R01067, EC 2.2.1.1). Catalysed by transketolase: Sthe_1759, Sthe_1760.
* D-Glyceraldehyde 3-phosphate + Sedoheptulose 7-phosphate <=> D-Xylulose 5-phosphate + D-Ribose 5-phosphate. Sedoheptulose 7-phosphate + D-Glyceraldehyde 3-phosphate <=> D-Ribose 5-phosphate + D-Xylulose 5-phosphate (R01641, EC 2.2.1.1). Catalysed by transketolase: Sthe_1759, Sthe_1760.
* D-Ribose 5-phosphate <=> 5-Phospho-alpha-D-ribose 1-diphosphate. ATP + D-Ribose 5-phosphate <=> AMP + 5-Phospho-alpha-D-ribose 1-diphosphate (R01049, EC 2.7.6.1). Catalysed by ribose-phosphate pyrophosphokinase: Sthe_0814, Sthe_2214.
* D-Ribose 5-phosphate <=> D-Ribulose 5-phosphate (R01056, EC 5.3.1.6). Catalysed by ribose 5-phosphate isomerase A: Sthe_1758.
* D-Glyceraldehyde 3-phosphate + Sedoheptulose 7-phosphate <=> D-Erythrose 4-phosphate + D-Fructose 6-phosphate. Sedoheptulose 7-phosphate + D-Glyceraldehyde 3-phosphate <=> D-Erythrose 4-phosphate + D-Fructose 6-phosphate (R08575, EC 2.2.1.2). Catalysed by transaldolase / glucose-6-phosphate isomerase: Sthe_2434.
* D-Fructose 6-phosphate <=> D-Fructose 1,6-bisphosphate. D-Fructose 1,6-bisphosphate + H2O <=> D-Fructose 6-phosphate + Orthophosphate (R00762, EC 3.1.3.11). Catalysed by fructose-1,6-bisphosphatase II: Sthe_1002.
* D-Fructose 6-phosphate <=> D-Fructose 1,6-bisphosphate. Diphosphate + D-Fructose 6-phosphate <=> Orthophosphate + D-Fructose 1,6-bisphosphate (R00764, EC 2.7.1.90). Catalysed by ATP-dependent phosphofructokinase / diphosphate-dependent phosphofructokinase: Sthe_0688, Sthe_1343.
* L-2-Aminoadipate <=> 2-Oxoadipate. L-2-Aminoadipate + 2-Oxoglutarate <=> 2-Oxoadipate + L-Glutamate (R01939, EC 2.6.1.39). Catalysed by 2-aminoadipate transaminase: Sthe_0315, Sthe_3286.
* 2-Oxoadipate <=> Glutaryl-CoA. 2-Oxoadipate + CoA + NAD+ <=> Glutaryl-CoA + CO2 + NADH + H+ (R01933, EC 1.2.1.-). Catalysed by dihydrolipoyl dehydrogenase: Sthe_3478; 2-oxoglutarate dehydrogenase E2 component (dihydrolipoamide succinyltransferase): Sthe_2057.
* Indole <=> L-Tryptophan. L-Serine + Indole <=> L-Tryptophan + H2O (R00674, EC 4.2.1.20). Catalysed by tryptophan synthase alpha chain: Sthe_1872; tryptophan synthase beta chain: Sthe_1873; tryptophan synthase beta chain: Sthe_2950.
* L-Arginine <=> Urea + L-Ornithine. L-Arginine + H2O <=> L-Ornithine + Urea (R00551, EC 3.5.3.1). Catalysed by arginase: Sthe_0424, Sthe_2293.
* Urea <=> Urea-1-carboxylate. ATP + Urea + HCO3- <=> ADP + Orthophosphate + Urea-1-carboxylate (R00774, EC 6.3.4.6). Catalysed by urea/guanidine carboxylase: Sthe_2809.
* Agmatine <=> Putrescine. Agmatine + H2O <=> Putrescine + Urea (R01157, EC 3.5.3.11). Catalysed by agmatinase: Sthe_0645.
* Propanoyl-CoA <=> (S)-Methylmalonyl-CoA. ATP + Propanoyl-CoA + HCO3- <=> ADP + Orthophosphate + (S)-Methylmalonyl-CoA (R01859, EC 6.4.1.3). Catalysed by acetyl-CoA/propionyl-CoA/long-chain acyl-CoA carboxylase, biotin carboxylase, biotin carboxyl carrier protein: Sthe_2003.
* Prephenate <=> 3-(4-Hydroxyphenyl)pyruvate. Prephenate + NAD+ <=> 3-(4-Hydroxyphenyl)pyruvate + CO2 + NADH + H+ (R01728, EC 1.3.1.12). Catalysed by prephenate dehydrogenase: Sthe_0803.
* Isocitrate <=> 2-Oxoglutarate. Isocitrate + NAD+ <=> 2-Oxoglutarate + CO2 + NADH + H+ (R00709, EC 1.1.1.41). Catalysed by isocitrate dehydrogenase (NAD+): Sthe_1662.
* (S)-Malate <=> Fumarate. (S)-Malate <=> Fumarate + H2O (R01082, EC 4.2.1.2). Catalysed by fumarate hydratase subunit alpha: Sthe_0070; fumarate hydratase subunit beta: Sthe_0028; fumarate hydratase, class II: Sthe_2696.
* alpha-D-Glucose 6-phosphate <=> beta-D-Glucose 6-phosphate (R02739, EC 5.3.1.9). Catalysed by transaldolase / glucose-6-phosphate isomerase: Sthe_2434.
* beta-D-Glucose 6-phosphate <=> D-Glucono-1,5-lactone 6-phosphate. beta-D-Glucose 6-phosphate + NADP+ <=> D-Glucono-1,5-lactone 6-phosphate + NADPH + H+ (R02736, EC 1.1.1.363, 1.1.1.49). Catalysed by glucose-6-phosphate 1-dehydrogenase: Sthe_2436.
* D-Glucono-1,5-lactone 6-phosphate <=> 6-Phospho-D-gluconate. D-Glucono-1,5-lactone 6-phosphate + H2O <=> 6-Phospho-D-gluconate (R02035, EC 3.1.1.31). Catalysed by 6-phosphogluconolactonase: Sthe_2438.
* 6-Phospho-D-gluconate <=> D-Ribulose 5-phosphate. 6-Phospho-D-gluconate + NADP+ <=> D-Ribulose 5-phosphate + CO2 + NADPH + H+ (R01528, EC 1.1.1.44). Catalysed by 6-phosphogluconate dehydrogenase: Sthe_2435.
* 6-Phospho-D-gluconate <=> D-Ribulose 5-phosphate. 6-Phospho-D-gluconate + NAD+ <=> D-Ribulose 5-phosphate + CO2 + NADH + H+ (R10221, EC 1.1.1.343). Catalysed by 6-phosphogluconate dehydrogenase: Sthe_2435.
* beta-D-Glucose 6-phosphate <=> D-Glucono-1,5-lactone 6-phosphate. beta-D-Glucose 6-phosphate + NAD+ <=> D-Glucono-1,5-lactone 6-phosphate + NADH + H+ (R10907, EC 1.1.1.363). Catalysed by glucose-6-phosphate 1-dehydrogenase: Sthe_2436.
* alpha-D-Glucose 6-phosphate <=> beta-D-Fructose 6-phosphate (R02740, EC 5.3.1.9). Catalysed by transaldolase / glucose-6-phosphate isomerase: Sthe_2434.
* alpha-D-Glucose 6-phosphate <=> D-Fructose 6-phosphate (R13199, EC 5.3.1.9). Catalysed by transaldolase / glucose-6-phosphate isomerase: Sthe_2434.
* D-Glucose 6-phosphate <=> D-Glucose. ATP + D-Glucose <=> ADP + D-Glucose 6-phosphate (R00299, EC 2.7.1.2). Catalysed by glucokinase: Sthe_0310, Sthe_1228.
* D-Gluconic acid <=> 6-Phospho-D-gluconate. ATP + D-Gluconic acid <=> ADP + 6-Phospho-D-gluconate (R01737, EC 2.7.1.12). Catalysed by gluconokinase: Sthe_1830.
* D-Glucose 6-phosphate <=> D-Fructose 6-phosphate (R00771, EC 5.3.1.9). Catalysed by transaldolase / glucose-6-phosphate isomerase: Sthe_2434.
* D-Glucose 6-phosphate <=> 1D-myo-Inositol 3-phosphate (R07324, EC 5.5.1.4). Catalysed by myo-inositol-1-phosphate synthase: Sthe_1716.
* 1D-myo-Inositol 3-phosphate <=> myo-Inositol. 1D-myo-Inositol 3-phosphate + H2O <=> myo-Inositol + Orthophosphate (R01187, EC 3.1.3.25). Catalysed by myo-inositol-1(or 4)-monophosphatase: Sthe_0916.
* Starch <=> D-Glucose 1-phosphate. Starch + Orthophosphate <=> Amylose + D-Glucose 1-phosphate (R02111, EC 2.4.1.1). Catalysed by 4-alpha-glucanotransferase: Sthe_1074.
* Starch <=> Maltose + Dextrin. Starch <=> Dextrin + Maltose (R02112, EC 3.2.1.1). Catalysed by maltose alpha-D-glucosyltransferase / alpha-amylase: Sthe_1092.
* Maltodextrin <=> Maltose. Maltodextrin + H2O <=> Maltose (R11262, EC 3.2.1.1). Catalysed by maltose alpha-D-glucosyltransferase / alpha-amylase: Sthe_1092.
* L-Homoserine <=> O-Succinyl-L-homoserine. Succinyl-CoA + L-Homoserine <=> CoA + O-Succinyl-L-homoserine (R01777, EC 2.3.1.46). Catalysed by homoserine O-acetyltransferase/O-succinyltransferase: Sthe_1316, Sthe_1542.
* O-Succinyl-L-homoserine <=> Succinate + L-Cystathionine. O-Succinyl-L-homoserine + L-Cysteine <=> L-Cystathionine + Succinate (R03260, EC 2.5.1.48). Catalysed by cystathionine gamma-synthase: Sthe_0034, Sthe_2023.
* Succinate <=> Succinyl-CoA. ATP + Succinate + CoA <=> ADP + Orthophosphate + Succinyl-CoA (R00405, EC 6.2.1.5). Catalysed by succinyl-CoA synthetase alpha subunit: Sthe_1784, Sthe_1790; succinyl-CoA synthetase beta subunit: Sthe_1783.
* Succinate <=> Fumarate. Quinone + Succinate <=> Hydroquinone + Fumarate (R02164, EC 1.3.5.1). Catalysed by succinate dehydrogenase flavoprotein subunit: Sthe_0997; succinate dehydrogenase iron-sulfur subunit: Sthe_0996; succinate dehydrogenase cytochrome b subunit: Sthe_0999; succinate dehydrogenase membrane anchor subunit: Sthe_0998.
* L-Threonine <=> Glycine. L-Threonine <=> Glycine + Acetaldehyde (R00751, EC 4.1.2.48). Catalysed by threonine aldolase: Sthe_2344.
* L-Threonine <=> 2-Oxobutanoate. L-Threonine <=> 2-Oxobutanoate + Ammonia (R00996, EC 4.3.1.19). Catalysed by threonine dehydratase: Sthe_0654, Sthe_3384.
* Fe-coproporphyrin III <=> Coproporphyrin III. Fe-coproporphyrin III + 2 H+ <=> Coproporphyrin III + Fe2+ (R11329, EC 4.99.1.9). Catalysed by protoporphyrin/coproporphyrin ferrochelatase: Sthe_2326.
* Aminofructose 6-phosphate <=> Iminoerythrose 4-phosphate. Aminofructose 6-phosphate + D-Ribose 5-phosphate <=> Iminoerythrose 4-phosphate + Sedoheptulose 7-phosphate (R06590, EC 2.2.1.1). Catalysed by transketolase: Sthe_1759, Sthe_1760.
* Cadaverine <=> 5-Aminopentanal. Cadaverine + H2O + Oxygen <=> 5-Aminopentanal + Ammonia + Hydrogen peroxide (R06740, EC 1.4.3.21). Catalysed by primary-amine oxidase: Sthe_2982.
* AMP <=> ADP. ATP + AMP <=> 2 ADP (R00127, EC 2.7.4.3). Catalysed by adenylate kinase: Sthe_1057.
* IMP <=> 1-(5'-Phosphoribosyl)-5-formamido-4-imidazolecarboxamide. IMP + H2O <=> 1-(5'-Phosphoribosyl)-5-formamido-4-imidazolecarboxamide (R01127, EC 3.5.4.10). Catalysed by phosphoribosylaminoimidazolecarboxamide formyltransferase / IMP cyclohydrolase: Sthe_1572.
* IMP <=> Xanthosine 5'-phosphate. IMP + NAD+ + H2O <=> Xanthosine 5'-phosphate + NADH + H+ (R01130, EC 1.1.1.205). Catalysed by IMP dehydrogenase: Sthe_2465.
* Xanthosine 5'-phosphate <=> Xanthine. Xanthosine 5'-phosphate + Diphosphate <=> Xanthine + 5-Phospho-alpha-D-ribose 1-diphosphate (R02142, EC 2.4.2.8). Catalysed by hypoxanthine phosphoribosyltransferase: Sthe_0776, Sthe_3161.
* Xanthosine 5'-phosphate <=> Xanthosine. Xanthosine 5'-phosphate + H2O <=> Xanthosine + Orthophosphate (R02719, EC 3.1.3.5). Catalysed by 5'-nucleotidase: Sthe_3012.
* Xanthosine <=> Xanthine. Xanthosine + Orthophosphate <=> Xanthine + alpha-D-Ribose 1-phosphate (R02297, EC 2.4.2.1). Catalysed by purine-nucleoside phosphorylase: Sthe_0955.
* L-Asparagine <=> L-Aspartate. L-Asparagine + H2O <=> L-Aspartate + Ammonia (R00485, EC 3.5.1.1). Catalysed by L-asparaginase: Sthe_2990; L-asparaginase / beta-aspartyl-peptidase: Sthe_2484.
* N-Acetylornithine <=> L-Ornithine. N-Acetylornithine + H2O <=> Acetate + L-Ornithine (R00669, EC 3.5.1.16). Catalysed by acetylornithine deacetylase: Sthe_1954, Sthe_2517.
* Ethanol <=> Acetaldehyde. Ethanol + NAD+ <=> Acetaldehyde + NADH + H+ (R00754, EC 1.1.1.1). Catalysed by S-(hydroxymethyl)glutathione dehydrogenase / alcohol dehydrogenase: Sthe_3385.
* 5-Phosphoribosylamine <=> 5-Phospho-alpha-D-ribose 1-diphosphate. 5-Phosphoribosylamine + Diphosphate + L-Glutamate <=> L-Glutamine + 5-Phospho-alpha-D-ribose 1-diphosphate + H2O (R01072, EC 2.4.2.14). Catalysed by amidophosphoribosyltransferase: Sthe_1288.
* L-Leucine <=> 4-Methyl-2-oxopentanoate. L-Leucine + 2-Oxoglutarate <=> 4-Methyl-2-oxopentanoate + L-Glutamate (R01090, EC 2.6.1.42). Catalysed by branched-chain amino acid aminotransferase: Sthe_0308, Sthe_0386.
* Butanoyl-CoA <=> Crotonoyl-CoA. Butanoyl-CoA + FAD <=> FADH2 + Crotonoyl-CoA (R01175, EC 1.3.8.7). Catalysed by acyl-CoA dehydrogenase: Sthe_1794.
* beta-D-Glucose <=> beta-D-Glucose 6-phosphate. ATP + beta-D-Glucose <=> ADP + beta-D-Glucose 6-phosphate (R01600, EC 2.7.1.2). Catalysed by glucokinase: Sthe_0310, Sthe_1228.
* Apo-[acyl-carrier protein] <=> Acyl-carrier protein. CoA + Apo-[acyl-carrier protein] <=> Adenosine 3',5'-bisphosphate + Acyl-carrier protein (R01625, EC 2.7.8.7). Catalysed by holo-[acyl-carrier protein] synthase: Sthe_1192.
* alpha-D-Glucose <=> alpha-D-Glucose 6-phosphate. ATP + alpha-D-Glucose <=> ADP + alpha-D-Glucose 6-phosphate (R01786, EC 2.7.1.2). Catalysed by glucokinase: Sthe_0310, Sthe_1228.
* Prunasin <=> Mandelonitrile. Prunasin + H2O <=> Mandelonitrile + D-Glucose (R02558, EC 3.2.1.21). Catalysed by beta-glucosidase: Sthe_0493.
* Prunasin <=> Amygdalin. Prunasin + D-Glucose <=> Amygdalin + H2O (R02985, EC 3.2.1.21). Catalysed by beta-glucosidase: Sthe_0493.
* (S)-3-Hydroxybutanoyl-CoA <=> Crotonoyl-CoA. (S)-3-Hydroxybutanoyl-CoA <=> Crotonoyl-CoA + H2O (R03026, EC 4.2.1.150, 4.2.1.17). Catalysed by enoyl-CoA hydratase: Sthe_2576; short-chain-enoyl-CoA hydratase: Sthe_0823.
* (S)-2-Methylbutanoyl-CoA <=> 2-Methylbut-2-enoyl-CoA. (S)-2-Methylbutanoyl-CoA + Acceptor <=> 2-Methylbut-2-enoyl-CoA + Reduced acceptor (R03172, EC 1.3.8.7). Catalysed by acyl-CoA dehydrogenase: Sthe_1794.
* Links (S)-2-Methylbutanoyl-CoA and CoA. (S)-2-Methylbutanoyl-CoA + Enzyme N6-(dihydrolipoyl)lysine <=> CoA + [Dihydrolipoyllysine-residue (2-methylpropanoyl)transferase] S-(2-methylbutanoyl)dihydrolipoyllysine (R03174, EC 2.3.1.168). Catalysed by 2-oxoisovalerate dehydrogenase E2 component (dihydrolipoyl transacylase): Sthe_3475.
* 5-Phosphoribosylamine <=> 5'-Phosphoribosylglycinamide. ATP + 5-Phosphoribosylamine + Glycine <=> ADP + Orthophosphate + 5'-Phosphoribosylglycinamide (R04144, EC 6.3.4.13). Catalysed by phosphoribosylamine---glycine ligase: Sthe_1365.
* 5'-Phosphoribosylglycinamide <=> 5'-Phosphoribosyl-N-formylglycinamide. 10-Formyltetrahydrofolate + 5'-Phosphoribosylglycinamide <=> Tetrahydrofolate + 5'-Phosphoribosyl-N-formylglycinamide (R04325, EC 2.1.2.2). Catalysed by phosphoribosylglycinamide formyltransferase 1: Sthe_1363.
* 5'-Phosphoribosyl-N-formylglycinamide <=> 2-(Formamido)-N1-(5'-phosphoribosyl)acetamidine. ATP + 5'-Phosphoribosyl-N-formylglycinamide + L-Glutamine + H2O <=> ADP + Orthophosphate + 2-(Formamido)-N1-(5'-phosphoribosyl)acetamidine + L-Glutamate (R04463, EC 6.3.5.3). Catalysed by phosphoribosylformylglycinamidine synthase subunit PurS: Sthe_1291; phosphoribosylformylglycinamidine synthase subunit PurQ / glutaminase: Sthe_1290; phosphoribosylformylglycinamidine synthase subunit PurL: Sthe_1289.
* 2-(Formamido)-N1-(5'-phosphoribosyl)acetamidine <=> Aminoimidazole ribotide. ATP + 2-(Formamido)-N1-(5'-phosphoribosyl)acetamidine <=> ADP + Orthophosphate + Aminoimidazole ribotide (R04208, EC 6.3.3.1). Catalysed by phosphoribosylformylglycinamidine cyclo-ligase: Sthe_1566.
* 5-Carboxyamino-1-(5-phospho-D-ribosyl)imidazole <=> 1-(5-Phospho-D-ribosyl)-5-amino-4-imidazolecarboxylate (R07405, EC 5.4.99.18). Catalysed by 5-(carboxyamino)imidazole ribonucleotide mutase: Sthe_1820.
* 1-(5-Phospho-D-ribosyl)-5-amino-4-imidazolecarboxylate <=> 1-(5'-Phosphoribosyl)-5-amino-4-(N-succinocarboxamide)-imidazole. ATP + 1-(5-Phospho-D-ribosyl)-5-amino-4-imidazolecarboxylate + L-Aspartate <=> ADP + Orthophosphate + 1-(5'-Phosphoribosyl)-5-amino-4-(N-succinocarboxamide)-imidazole (R04591, EC 6.3.2.6). Catalysed by phosphoribosylaminoimidazole-succinocarboxamide synthase: Sthe_1292.
* 1-(5'-Phosphoribosyl)-5-amino-4-(N-succinocarboxamide)-imidazole <=> 1-(5'-Phosphoribosyl)-5-amino-4-imidazolecarboxamide. 1-(5'-Phosphoribosyl)-5-amino-4-(N-succinocarboxamide)-imidazole <=> Fumarate + 1-(5'-Phosphoribosyl)-5-amino-4-imidazolecarboxamide (R04559, EC 4.3.2.2). Catalysed by adenylosuccinate lyase: Sthe_1293.
* 1-(5'-Phosphoribosyl)-5-amino-4-imidazolecarboxamide <=> 1-(5'-Phosphoribosyl)-5-formamido-4-imidazolecarboxamide. 10-Formyltetrahydrofolate + 1-(5'-Phosphoribosyl)-5-amino-4-imidazolecarboxamide <=> Tetrahydrofolate + 1-(5'-Phosphoribosyl)-5-formamido-4-imidazolecarboxamide (R04560, EC 2.1.2.3). Catalysed by phosphoribosylaminoimidazolecarboxamide formyltransferase / IMP cyclohydrolase: Sthe_1572.
* (2S,3S)-3-Hydroxy-2-methylbutanoyl-CoA <=> 2-Methylbut-2-enoyl-CoA. (2S,3S)-3-Hydroxy-2-methylbutanoyl-CoA <=> 2-Methylbut-2-enoyl-CoA + H2O (R04204, EC 4.2.1.17). Catalysed by enoyl-CoA hydratase: Sthe_2576.
* 2-Octaprenyl-6-methoxy-1,4-benzoquinone <=> 2-Octaprenyl-3-methyl-6-methoxy-1,4-benzoquinone. 2-Octaprenyl-6-methoxy-1,4-benzoquinone + S-Adenosyl-L-methionine <=> 2-Octaprenyl-3-methyl-6-methoxy-1,4-benzoquinone + S-Adenosyl-L-homocysteine (R04990). Catalysed by demethylmenaquinone methyltransferase / 2-methoxy-6-polyprenyl-1,4-benzoquinol methylase: Sthe_2942.
* Diplopterol <=> Squalene. Squalene + H2O <=> Diplopterol (R07323, EC 4.2.1.129). Catalysed by squalene-hopene/tetraprenyl-beta-curcumene cyclase: Sthe_2007.
* Very-long-chain acyl-CoA <=> Very-long-chain alpha-carboxyacyl-CoA. ATP + Very-long-chain acyl-CoA + HCO3- <=> ADP + Orthophosphate + Very-long-chain alpha-carboxyacyl-CoA (R13256, EC 6.4.1.-). Catalysed by acetyl-CoA/propionyl-CoA/long-chain acyl-CoA carboxylase, biotin carboxylase, biotin carboxyl carrier protein: Sthe_2003.
* UDP-glucose <=> Amylose. UDP-glucose + Amylose <=> UDP + Amylose (R00292, EC 2.4.1.11). Catalysed by glycogen synthase: Sthe_1326.
* D-Fructose <=> D-Fructose 6-phosphate. ATP + D-Fructose <=> ADP + D-Fructose 6-phosphate (R00760, EC 2.7.1.4). Catalysed by fructokinase: Sthe_0733.
* Sucrose <=> D-Fructose. Sucrose + H2O <=> D-Fructose + D-Glucose (R00801, EC 3.2.1.20). Catalysed by alpha-glucosidase: Sthe_2699.
* UDP-glucose <=> alpha,alpha'-Trehalose 6-phosphate. UDP-glucose + alpha-D-Glucose 6-phosphate <=> UDP + alpha,alpha'-Trehalose 6-phosphate (R02737, EC 2.4.1.15). Catalysed by trehalose 6-phosphate synthase: Sthe_1953.
* alpha,alpha'-Trehalose 6-phosphate <=> alpha,alpha-Trehalose. alpha,alpha'-Trehalose 6-phosphate + H2O <=> alpha,alpha-Trehalose + Orthophosphate (R02778, EC 3.1.3.12). Catalysed by trehalose 6-phosphate phosphatase: Sthe_1104.
* Links UDP-glucose and UDP-6-sulfoquinovose. UDP-glucose + Sulfite <=> UDP-6-sulfoquinovose + H2O (R05775, EC 3.13.1.1). Catalysed by UDP-sulfoquinovose synthase: Sthe_2765.
* (S)-3-Methyl-2-oxopentanoic acid + Enzyme N6-(lipoyl)lysine <=> [Dihydrolipoyllysine-residue (2-methylpropanoyl)transferase] S-(2-methylbutanoyl)dihydrolipoyllysine + CO2 (R04225, EC 1.2.4.4). Catalysed by 2-oxoisovalerate dehydrogenase E1 component subunit alpha: Sthe_3477; 2-oxoisovalerate dehydrogenase E1 component subunit beta: Sthe_3476.
* Enzyme N6-(dihydrolipoyl)lysine + NAD+ <=> Enzyme N6-(lipoyl)lysine + NADH + H+ (R07618, EC 1.8.1.4). Catalysed by dihydrolipoyl dehydrogenase: Sthe_3478.

Other genes on the map
* Sthe_0770: pyruvate, phosphate dikinase [K01006; EC 2.7.9.1]
* Sthe_1167: fatty acid/phospholipid synthesis protein PlsX [K03621; EC 2.3.1.274]
* Sthe_0218: acetylglutamate kinase [K05828; EC 2.7.2.17, 2.7.2.19]
* Sthe_0216: N-acetyl-gamma-glutamyl-phosphate reductase [K05829; EC 1.2.1.103, 1.2.1.106]
* Sthe_0219: acetylornithine and succinylornithine aminotransferase [K05830; EC 2.6.1.118, 2.6.1.124]

This pathway is Biosynthesis of secondary metabolites - Sphaerobacter thermophilus.
KEGG pathway sti01110

Modules complete in this genome
* Valine/isoleucine biosynthesis, pyruvate => valine / 2-oxobutanoate => isoleucine (M00019)
* Tryptophan biosynthesis, chorismate => tryptophan (M00023)
* Riboflavin biosynthesis, plants and bacteria, GTP => riboflavin/FMN/FAD (M00125)
* C10-C20 isoprenoid biosynthesis, bacteria (M00364)
* C10-C20 isoprenoid biosynthesis, archaea (M00365)
* Histidine biosynthesis, PRPP => histidine (M00026)
* Threonine biosynthesis, aspartate => homoserine => threonine (M00018)
* C5 isoprenoid biosynthesis, non-mevalonate pathway (M00096)
* Leucine biosynthesis, 2-oxoisovalerate => 2-oxoisocaproate (M00432)
* dTDP-L-Rha biosynthesis, Glc-1P => dTDP-L-Rha (M00793)
